Escherichia coli str. K-12 substr. MG1655 (brsynth/rpExtractSink), a genome-scale metabolic model of Escherichia coli K-12: subsystems with one or two reactions (part 2 of 5)
The model file names no subsystems; reactions are grouped by the subsystem or pathway that their identifiers have in BiGG, VMH, KEGG or MetaCyc, so a group may be only a fragment of its pathway.

1. R35832EE3, EC 3.5.4.16
   H2O + GTP => H(+) + formate + 7,8-dihydroneopterin 3'-triphosphate  (cytoplasm)
   Genes: GCH1_ECOLI
Subsystem: metacyc:tetrahydrobiopterin biosynthesis I

1. R35832EE3, EC 3.5.4.16
   H2O + GTP => H(+) + formate + 7,8-dihydroneopterin 3'-triphosphate  (cytoplasm)
   Genes: GCH1_ECOLI
Subsystem: metacyc:tetrahydrobiopterin biosynthesis II

1. R35832EE3, EC 3.5.4.16
   H2O + GTP => H(+) + formate + 7,8-dihydroneopterin 3'-triphosphate  (cytoplasm)
   Genes: GCH1_ECOLI
Subsystem: metacyc:tetrahydrobiopterin biosynthesis III

1. R35832EE3, EC 3.5.4.16
   H2O + GTP => H(+) + formate + 7,8-dihydroneopterin 3'-triphosphate  (cytoplasm)
   Genes: GCH1_ECOLI
Subsystem: metacyc:tetrahydromonapterin biosynthesis

1. R35C94825, EC 1.1.1.276
   H(+) + 2-aminomalonate semialdehyde + NADPH <=> NADP(+) + L-serine  (cytoplasm)
   Genes: YDFG_ECOLI
Subsystem: metacyc:RXN-16003

1. R361071C9
   succinate [periplasmic space] + fumarate [cytoplasm] <=> succinate [cytoplasm] + fumarate [periplasmic space]
   Genes: DCUA_ECOLI or DCUB_ECOLI or DCUC_ECOLI
Subsystem: FUM transport

1. R3662C7FC, EC 6.2.1.1
   CoA + acetate + ATP => diphosphate + AMP + acetyl-CoA  (cytoplasm)
   Genes: ACSA_ECOLI
Subsystem: metacyc:acetate conversion to acetyl-CoA

1. R3662C7FC, EC 6.2.1.1
   CoA + acetate + ATP => diphosphate + AMP + acetyl-CoA  (cytoplasm)
   Genes: ACSA_ECOLI
Subsystem: metacyc:cis-genanyl-CoA degradation

1. R65796506, EC 1.2.1.3, 1.2.1.5
   H2O + acetaldehyde + NAD(+) => 2 H(+) + NADH + acetate  (cytoplasm)
   Genes: PUUC_ECOLI
2. R3662C7FC, EC 6.2.1.1
   CoA + acetate + ATP => diphosphate + AMP + acetyl-CoA  (cytoplasm)
   Genes: ACSA_ECOLI
Subsystem: metacyc:ethanol degradation III

1. R65796506, EC 1.2.1.3, 1.2.1.5
   H2O + acetaldehyde + NAD(+) => 2 H(+) + NADH + acetate  (cytoplasm)
   Genes: PUUC_ECOLI
2. R3662C7FC, EC 6.2.1.1
   CoA + acetate + ATP => diphosphate + AMP + acetyl-CoA  (cytoplasm)
   Genes: ACSA_ECOLI
Subsystem: metacyc:ethanol degradation IV

1. R369C3C00, EC 5.1.1.20
   L-alanyl-D-glutamate <=> L-alanyl-L-glutamate  (cytoplasm)
   Genes: AEEP_ECOLI
2. RB47F026F, EC 3.4.13.18
   H2O + L-alanyl-L-glutamate => L-alanine + L-glutamate  (cytoplasm)
   Genes: PEPD_ECOLI
Subsystem: metacyc:muropeptide degradation

1. R36C11FB5, EC 2.4.2.22, 2.4.2.7, 2.4.2.8
   guanine + 5-phospho-alpha-D-ribose 1-diphosphate => diphosphate + GMP  (cytoplasm)
   Genes: HPRT_ECOLI or XGPT_ECOLI
2. R552B9837, EC 2.4.2.1, 2.4.2.15
   guanine + alpha-D-ribose 1-phosphate <=> guanosine + phosphate  (cytoplasm)
   Genes: DEOD_ECOLI or XAPA_ECOLI
Subsystem: metacyc:guanine and guanosine salvage

1. R36C11FB5, EC 2.4.2.22, 2.4.2.7, 2.4.2.8
   guanine + 5-phospho-alpha-D-ribose 1-diphosphate => diphosphate + GMP  (cytoplasm)
   Genes: HPRT_ECOLI or XGPT_ECOLI
Subsystem: metacyc:guanine and guanosine salvage II

1. R371FCA49, EC 2.4.1.15
   D-glucopyranose 6-phosphate + UDP-alpha-D-glucose => H(+) + UDP + alpha,alpha-trehalose 6-phosphate  (cytoplasm)
   Genes: OTSA_ECOLI
2. R8CD42A12, EC 3.1.3.12
   H2O + alpha,alpha-trehalose 6-phosphate => alpha,alpha-trehalose + phosphate  (cytoplasm)
   Genes: OTSB_ECOLI
Subsystem: metacyc:trehalose biosynthesis I

1. R371FCA49, EC 2.4.1.15
   D-glucopyranose 6-phosphate + UDP-alpha-D-glucose => H(+) + UDP + alpha,alpha-trehalose 6-phosphate  (cytoplasm)
   Genes: OTSA_ECOLI
2. R8CD42A12, EC 3.1.3.12
   H2O + alpha,alpha-trehalose 6-phosphate => alpha,alpha-trehalose + phosphate  (cytoplasm)
   Genes: OTSB_ECOLI
Subsystem: seed:Trehalose Biosynthesis

1. R371FCA49, EC 2.4.1.15
   D-glucopyranose 6-phosphate + UDP-alpha-D-glucose => H(+) + UDP + alpha,alpha-trehalose 6-phosphate  (cytoplasm)
   Genes: OTSA_ECOLI
2. R8CD42A12, EC 3.1.3.12
   H2O + alpha,alpha-trehalose 6-phosphate => alpha,alpha-trehalose + phosphate  (cytoplasm)
   Genes: OTSB_ECOLI
Subsystem: seed:Trehalose Biosynthesis/Maltose to Trehalose

1. R371FCA49, EC 2.4.1.15
   D-glucopyranose 6-phosphate + UDP-alpha-D-glucose => H(+) + UDP + alpha,alpha-trehalose 6-phosphate  (cytoplasm)
   Genes: OTSA_ECOLI
2. R8CD42A12, EC 3.1.3.12
   H2O + alpha,alpha-trehalose 6-phosphate => alpha,alpha-trehalose + phosphate  (cytoplasm)
   Genes: OTSB_ECOLI
Subsystem: seed:Trehalose Biosynthesis/UDP glucose and Glucose6P to Trehalose

1. R376B95D9, EC 1.1.1.40
   NADP(+) + (S)-malate => CO2 + pyruvate + NADPH  (cytoplasm)
   Genes: MAO2_ECOLI
2. R5C2F31DB, EC 4.2.1.1
   CO2 + H2O <=> H(+) + hydrogencarbonate  (cytoplasm)
   Genes: CAN_ECOLI or CYNT_ECOLI
Subsystem: metacyc:C4 photosynthetic carbon assimilation cycle, NADP-ME type

1. R37B1A3D7, EC 1.4.3.21, 1.4.3.4, 1.4.9.2, 1.4.99.4
   H2O + dopamine + O2 => 3,4-dihydroxyphenylacetaldehyde + NH4(+) + H2O2  (periplasmic space)
   Genes: AMO_ECOLI
2. R7F0E3AF7, EC 2.6.1.1, 2.6.1.5, 2.6.1.57, 2.6.1.9
   3-(4-hydroxyphenyl)pyruvate + L-glutamate <=> 2-oxoglutarate + L-tyrosine  (cytoplasm)
   Genes: AAT_ECOLI or TYRB_ECOLI
Subsystem: kegg:Isoquinoline alkaloid biosynthesis

1. R37B1A3D7, EC 1.4.3.21, 1.4.3.4, 1.4.9.2, 1.4.99.4
   H2O + dopamine + O2 => 3,4-dihydroxyphenylacetaldehyde + NH4(+) + H2O2  (periplasmic space)
   Genes: AMO_ECOLI
2. REA2161C6, EC 1.4.3.21, 1.4.3.22, 1.4.3.4, 1.4.9.2, 1.4.99.4
   H2O + O2 + tyramine => NH4(+) + H2O2 + (4-hydroxyphenyl)acetaldehyde  (periplasmic space)
   Genes: AMO_ECOLI
Subsystem: metacyc:aromatic biogenic amine degradation (bacteria)

1. R37B1A3D7, EC 1.4.3.21, 1.4.3.4, 1.4.9.2, 1.4.99.4
   H2O + dopamine + O2 => 3,4-dihydroxyphenylacetaldehyde + NH4(+) + H2O2  (periplasmic space)
   Genes: AMO_ECOLI
Subsystem: metacyc:dopamine degradation

1. R37F08057, EC 3.1.4.16
   H2O + 2',3'-cyclic GMP => H(+) + 3'-GMP  (periplasmic space)
   Genes: CPDB_ECOLI
2. R5A4CF9C0, EC 1.7.3.3
   2 H2O + O2 + urate => CO2 + H2O2 + allantoin  (cytoplasm)
Subsystem: Nucleotides and nucleic acids

1. R396FA75E, EC 3.5.1.1, 3.5.1.38, 3.5.5.4
   L-asparagine + H2O => NH4(+) + L-aspartate  (periplasmic space)
   Genes: ASPG2_ECOLI
2. R3DEA5779, EC 3.5.1.1, 3.5.1.38, 3.5.5.4
   L-asparagine + H2O => NH4(+) + L-aspartate  (cytoplasm)
   Genes: ASPG1_ECOLI or IAAA_ECOLI
Subsystem: metacyc:3.5.5.4-RXN

1. R396FA75E, EC 3.5.1.1, 3.5.1.38, 3.5.5.4
   L-asparagine + H2O => NH4(+) + L-aspartate  (periplasmic space)
   Genes: ASPG2_ECOLI
2. R3DEA5779, EC 3.5.1.1, 3.5.1.38, 3.5.5.4
   L-asparagine + H2O => NH4(+) + L-aspartate  (cytoplasm)
   Genes: ASPG1_ECOLI or IAAA_ECOLI
Subsystem: metacyc:L-asparagine degradation I

1. R396FA75E, EC 3.5.1.1, 3.5.1.38, 3.5.5.4
   L-asparagine + H2O => NH4(+) + L-aspartate  (periplasmic space)
   Genes: ASPG2_ECOLI
2. R3DEA5779, EC 3.5.1.1, 3.5.1.38, 3.5.5.4
   L-asparagine + H2O => NH4(+) + L-aspartate  (cytoplasm)
   Genes: ASPG1_ECOLI or IAAA_ECOLI
Subsystem: metacyc:superpathway of L-aspartate and L-asparagine biosynthesis

1. R39997F27, EC 2.6.1.42, 2.6.1.6, 2.6.1.67
   4-methyl-2-oxopentanoate + L-glutamate => L-leucine + 2-oxoglutarate  (cytoplasm)
   Genes: ILVE_ECOLI or TYRB_ECOLI
Subsystem: metacyc:L-leucine degradation I

1. R39997F27, EC 2.6.1.42, 2.6.1.6, 2.6.1.67
   4-methyl-2-oxopentanoate + L-glutamate => L-leucine + 2-oxoglutarate  (cytoplasm)
   Genes: ILVE_ECOLI or TYRB_ECOLI
Subsystem: metacyc:L-leucine degradation III

1. R39997F27, EC 2.6.1.42, 2.6.1.6, 2.6.1.67
   4-methyl-2-oxopentanoate + L-glutamate => L-leucine + 2-oxoglutarate  (cytoplasm)
   Genes: ILVE_ECOLI or TYRB_ECOLI
Subsystem: metacyc:leucine degradation IV

1. R39997F27, EC 2.6.1.42, 2.6.1.6, 2.6.1.67
   4-methyl-2-oxopentanoate + L-glutamate => L-leucine + 2-oxoglutarate  (cytoplasm)
   Genes: ILVE_ECOLI or TYRB_ECOLI
Subsystem: seed:Leucine Degradation and HMG-CoA Metabolism

1. R39997F27, EC 2.6.1.42, 2.6.1.6, 2.6.1.67
   4-methyl-2-oxopentanoate + L-glutamate => L-leucine + 2-oxoglutarate  (cytoplasm)
   Genes: ILVE_ECOLI or TYRB_ECOLI
Subsystem: seed:Leucine Degradation and HMG-CoA Metabolism/IsovalerylCoA to AcetoacetylCoA and AcetylCoA

1. R39997F27, EC 2.6.1.42, 2.6.1.6, 2.6.1.67
   4-methyl-2-oxopentanoate + L-glutamate => L-leucine + 2-oxoglutarate  (cytoplasm)
   Genes: ILVE_ECOLI or TYRB_ECOLI
Subsystem: seed:Leucine Degradation and HMG-CoA Metabolism/Leucine to IsovalerylCoA

1. R3B0400F0, EC 2.7.4.6
   CDP + ATP <=> CTP + ADP  (cytoplasm)
   Genes: KAD_ECOLI or NDK_ECOLI
2. RBC3CBF86, EC 2.7.4.14, 2.7.4.25
   CDP + ADP <=> ATP + CMP  (cytoplasm)
   Genes: KCY_ECOLI
Subsystem: metacyc:CMP phosphorylation

1. R3B1017EE, EC 4.2.1.99
   2-methyl-cis-aconitate + H2O => (2S,3R)-3-hydroxybutane-1,2,3-tricarboxylate  (cytoplasm)
   Genes: ACNB_ECOLI
2. RBBF437E1, EC 4.1.3.30
   (2S,3R)-3-hydroxybutane-1,2,3-tricarboxylate <=> pyruvate + succinate  (cytoplasm)
   Genes: PRPB_ECOLI
Subsystem: metacyc:2-methylcitrate cycle I

1. R3B1017EE, EC 4.2.1.99
   2-methyl-cis-aconitate + H2O => (2S,3R)-3-hydroxybutane-1,2,3-tricarboxylate  (cytoplasm)
   Genes: ACNB_ECOLI
2. RBBF437E1, EC 4.1.3.30
   (2S,3R)-3-hydroxybutane-1,2,3-tricarboxylate <=> pyruvate + succinate  (cytoplasm)
   Genes: PRPB_ECOLI
Subsystem: metacyc:2-methylcitrate cycle II

1. R3E60B554, EC 2.7.2.1, 2.7.2.15
   acetate + ATP <=> acetyl phosphate + ADP  (cytoplasm)
   Genes: ACKA_ECOLI or PURT_ECOLI or TDCD_ECOLI
2. REA1C9317, EC 2.3.1.8
   CoA + acetyl phosphate <=> acetyl-CoA + phosphate  (cytoplasm)
   Genes: EUTD_ECOLI or PTA_ECOLI
Subsystem: metacyc:acetate formation from acetyl-CoA I

1. R3E60B554, EC 2.7.2.1, 2.7.2.15
   acetate + ATP <=> acetyl phosphate + ADP  (cytoplasm)
   Genes: ACKA_ECOLI or PURT_ECOLI or TDCD_ECOLI
2. REA1C9317, EC 2.3.1.8
   CoA + acetyl phosphate <=> acetyl-CoA + phosphate  (cytoplasm)
   Genes: EUTD_ECOLI or PTA_ECOLI
Subsystem: metacyc:methanogenesis from acetate

1. R3E84BFF, EC 2.7.7.58
   H(+) + ATP + 2,3-dihydroxybenzoate => diphosphate + 2,3-dihydroxybenzoyl 5'-adenylate  (cytoplasm)
   Genes: ENTE_ECOLI
Subsystem: metacyc:ENTMULTI-RXN

1. R3E84BFF, EC 2.7.7.58
   H(+) + ATP + 2,3-dihydroxybenzoate => diphosphate + 2,3-dihydroxybenzoyl 5'-adenylate  (cytoplasm)
   Genes: ENTE_ECOLI
Subsystem: metacyc:enterobactin biosynthesis

1. R3E84BFF, EC 2.7.7.58
   H(+) + ATP + 2,3-dihydroxybenzoate => diphosphate + 2,3-dihydroxybenzoyl 5'-adenylate  (cytoplasm)
   Genes: ENTE_ECOLI
Subsystem: metacyc:vibriobactin biosynthesis

1. R3E85BFCD, EC 1.14.14.34, 1.14.14.5
   methanesulfonate + FMNH2 + O2 => 2 H(+) + sulfite + FMN + H2O + formaldehyde  (cytoplasm)
   Genes: SSUD_ECOLI
Subsystem: metacyc:dimethyl sulfide degradation II (oxidation)

1. R3E8AF7E7, EC 1.2.1.-, 1.2.1.19, 1.2.1.3
   H2O + 4-aminobutanal + NAD(+) => 2 H(+) + NADH + 4-aminobutanoate  (cytoplasm)
   Genes: ABDH_ECOLI
2. R7D04639E, EC 4.1.1.11, 4.1.1.15
   H(+) + L-aspartate => CO2 + beta-alanine  (cytoplasm)
   Genes: PAND_ECOLI
Subsystem: kegg:beta-Alanine metabolism

1. RCAF4B249, EC 2.6.1.29, 2.6.1.82
   putrescine + 2-oxoglutarate => 4-aminobutanal + L-glutamate  (cytoplasm)
   Genes: PAT_ECOLI
2. R3E8AF7E7, EC 1.2.1.-, 1.2.1.19, 1.2.1.3
   H2O + 4-aminobutanal + NAD(+) => 2 H(+) + NADH + 4-aminobutanoate  (cytoplasm)
   Genes: ABDH_ECOLI
Subsystem: metacyc:putrescine degradation I

1. R3E8AF7E7, EC 1.2.1.-, 1.2.1.19, 1.2.1.3
   H2O + 4-aminobutanal + NAD(+) => 2 H(+) + NADH + 4-aminobutanoate  (cytoplasm)
   Genes: ABDH_ECOLI
Subsystem: metacyc:putrescine degradation IV

1. R3E8AF7E7, EC 1.2.1.-, 1.2.1.19, 1.2.1.3
   H2O + 4-aminobutanal + NAD(+) => 2 H(+) + NADH + 4-aminobutanoate  (cytoplasm)
   Genes: ABDH_ECOLI
Subsystem: metacyc:putrescine degradation V

1. RF3F26333, EC 5.3.1.23
   S-methyl-5-thio-alpha-D-ribose 1-phosphate <=> S-methyl-5-thio-D-ribulose 1-phosphate  (cytoplasm)
2. R3FB0DC23, EC 4.2.1.109
   S-methyl-5-thio-D-ribulose 1-phosphate => 5-(methylthio)-2,3-dioxopentyl phosphate + H2O  (cytoplasm)
Subsystem: metacyc:S-methyl-5-thio-alpha-D-ribose 1-phosphate degradation

1. R3FB7A5C0, EC 2.7.1.23
   ATP + NAD(+) => H(+) + NADP(+) + ADP  (cytoplasm)
   Genes: NADK_ECOLI
2. R94D814CE, EC 3.1.3.-, 3.1.3.1, 3.1.3.2
   H2O + NADP(+) => NAD(+) + phosphate  (cytoplasm)
Subsystem: metacyc:NAD phosphorylation and dephosphorylation

1. R3FB7A5C0, EC 2.7.1.23
   ATP + NAD(+) => H(+) + NADP(+) + ADP  (cytoplasm)
   Genes: NADK_ECOLI
Subsystem: metacyc:NAD phosphorylation and transhydrogenation

1. R3FB7A5C0, EC 2.7.1.23
   ATP + NAD(+) => H(+) + NADP(+) + ADP  (cytoplasm)
   Genes: NADK_ECOLI
Subsystem: metacyc:NAD/NADP-NADH/NADPH mitochondrial interconversion (yeast)

1. R408A2A8E, EC 2.7.1.11, 2.7.1.144, 2.7.1.56
   ATP + D-tagatofuranose 6-phosphate => H(+) + D-tagatofuranose 1,6-bisphosphate + ADP  (cytoplasm)
   Genes: PFKA_ECOLI
2. RBFB0CB66, EC 4.1.2.40
   D-tagatofuranose 1,6-bisphosphate <=> D-glyceraldehyde 3-phosphate + dihydroxyacetone phosphate  (cytoplasm)
   Genes: (GATY_ECOLI and GATZ_ECOLI) or (KBAY_ECOLI and KBAZ_ECOLI)
Subsystem: metacyc:D-galactosamine and N-acetyl-D-galactosamine degradation

1. R408A2A8E, EC 2.7.1.11, 2.7.1.144, 2.7.1.56
   ATP + D-tagatofuranose 6-phosphate => H(+) + D-tagatofuranose 1,6-bisphosphate + ADP  (cytoplasm)
   Genes: PFKA_ECOLI
2. RBFB0CB66, EC 4.1.2.40
   D-tagatofuranose 1,6-bisphosphate <=> D-glyceraldehyde 3-phosphate + dihydroxyacetone phosphate  (cytoplasm)
   Genes: (GATY_ECOLI and GATZ_ECOLI) or (KBAY_ECOLI and KBAZ_ECOLI)
Subsystem: metacyc:N-acetyl-D-galactosamine degradation

1. R408A2A8E, EC 2.7.1.11, 2.7.1.144, 2.7.1.56
   ATP + D-tagatofuranose 6-phosphate => H(+) + D-tagatofuranose 1,6-bisphosphate + ADP  (cytoplasm)
   Genes: PFKA_ECOLI
2. RBFB0CB66, EC 4.1.2.40
   D-tagatofuranose 1,6-bisphosphate <=> D-glyceraldehyde 3-phosphate + dihydroxyacetone phosphate  (cytoplasm)
   Genes: (GATY_ECOLI and GATZ_ECOLI) or (KBAY_ECOLI and KBAZ_ECOLI)
Subsystem: metacyc:galactitol degradation

1. R408A2A8E, EC 2.7.1.11, 2.7.1.144, 2.7.1.56
   ATP + D-tagatofuranose 6-phosphate => H(+) + D-tagatofuranose 1,6-bisphosphate + ADP  (cytoplasm)
   Genes: PFKA_ECOLI
2. RBFB0CB66, EC 4.1.2.40
   D-tagatofuranose 1,6-bisphosphate <=> D-glyceraldehyde 3-phosphate + dihydroxyacetone phosphate  (cytoplasm)
   Genes: (GATY_ECOLI and GATZ_ECOLI) or (KBAY_ECOLI and KBAZ_ECOLI)
Subsystem: metacyc:lactose and galactose degradation I

1. R42F7A6B0, EC 6.2.1.30
   CoA + ATP + phenylacetate => diphosphate + AMP + phenylacetyl-CoA  (cytoplasm)
   Genes: PAAK_ECOLI
Subsystem: metacyc:penicillin G and penicillin V biosynthesis

1. R42F7A6B0, EC 6.2.1.30
   CoA + ATP + phenylacetate => diphosphate + AMP + phenylacetyl-CoA  (cytoplasm)
   Genes: PAAK_ECOLI
Subsystem: metacyc:phenylacetate degradation I (aerobic)

1. R42F7A6B0, EC 6.2.1.30
   CoA + ATP + phenylacetate => diphosphate + AMP + phenylacetyl-CoA  (cytoplasm)
   Genes: PAAK_ECOLI
Subsystem: metacyc:phenylacetate degradation II (anaerobic)

1. R4329390E, EC 2.1.1.163
   S-adenosyl-L-methionine + 2-demethylmenaquinol-8 => H(+) + S-adenosyl-L-homocysteine + menaquinol-8  (cytoplasm)
   Genes: UBIE_ECOLI
Subsystem: metacyc:menaquinol-8 biosynthesis

1. R43732CB3_1, EC 2.3.1.9
   CoA + acetoacetyl-CoA <=> 2 acetyl-CoA  (cytoplasm)
   Genes: ATOB_ECOLI
2. R43732CB3_2, EC 2.3.1.9
   CoA + acetoacetyl-CoA => 2 acetyl-CoA  (cytoplasm)
   Genes: FADA_ECOLI or FADI_ECOLI
Subsystem: kegg:Synthesis and degradation of ketone bodies

1. R43732CB3_1, EC 2.3.1.9
   CoA + acetoacetyl-CoA <=> 2 acetyl-CoA  (cytoplasm)
   Genes: ATOB_ECOLI
2. R43732CB3_2, EC 2.3.1.9
   CoA + acetoacetyl-CoA => 2 acetyl-CoA  (cytoplasm)
   Genes: FADA_ECOLI or FADI_ECOLI
Subsystem: metacyc:ethylmalonyl-CoA pathway

1. R43732CB3_1, EC 2.3.1.9
   CoA + acetoacetyl-CoA <=> 2 acetyl-CoA  (cytoplasm)
   Genes: ATOB_ECOLI
2. R43732CB3_2, EC 2.3.1.9
   CoA + acetoacetyl-CoA => 2 acetyl-CoA  (cytoplasm)
   Genes: FADA_ECOLI or FADI_ECOLI
Subsystem: metacyc:isopropanol biosynthesis (engineered)

1. R43732CB3_1, EC 2.3.1.9
   CoA + acetoacetyl-CoA <=> 2 acetyl-CoA  (cytoplasm)
   Genes: ATOB_ECOLI
2. R43732CB3_2, EC 2.3.1.9
   CoA + acetoacetyl-CoA => 2 acetyl-CoA  (cytoplasm)
   Genes: FADA_ECOLI or FADI_ECOLI
Subsystem: metacyc:ketogenesis

1. R43732CB3_1, EC 2.3.1.9
   CoA + acetoacetyl-CoA <=> 2 acetyl-CoA  (cytoplasm)
   Genes: ATOB_ECOLI
2. R43732CB3_2, EC 2.3.1.9
   CoA + acetoacetyl-CoA => 2 acetyl-CoA  (cytoplasm)
   Genes: FADA_ECOLI or FADI_ECOLI
Subsystem: metacyc:ketolysis

1. R43732CB3_1, EC 2.3.1.9
   CoA + acetoacetyl-CoA <=> 2 acetyl-CoA  (cytoplasm)
   Genes: ATOB_ECOLI
2. R43732CB3_2, EC 2.3.1.9
   CoA + acetoacetyl-CoA => 2 acetyl-CoA  (cytoplasm)
   Genes: FADA_ECOLI or FADI_ECOLI
Subsystem: metacyc:polyhydroxybutanoate biosynthesis

1. R44757C01, EC 2.4.2.1
   adenine + alpha-D-ribose 1-phosphate <=> adenosine + phosphate  (cytoplasm)
   Genes: DEOD_ECOLI
2. RCB51EE07, EC 2.4.2.7, 2.4.2.8
   adenine + 5-phospho-alpha-D-ribose 1-diphosphate => diphosphate + AMP  (cytoplasm)
   Genes: APT_ECOLI
Subsystem: metacyc:adenine and adenosine salvage I

1. R45CCBC43
   diphosphate + ATP <=> H(+) + triphosphate + ADP  (cytoplasm)
   Genes: PPK_ECOLI
2. R478E753B
   diphosphate + ADP <=> ATP + phosphate  (cytoplasm)
   Genes: PPK_ECOLI
Subsystem: Respiration

1. R4799A1CC, EC 4.1.1.37
   4 H(+) + uroporphyrinogen III => 4 CO2 + coproporphyrinogen III  (cytoplasm)
   Genes: DCUP_ECOLI
2. RE7CA1416, EC 1.3.3.3
   2 H(+) + O2 + coproporphyrinogen III => 2 CO2 + 2 H2O + protoporphyrinogen IX  (cytoplasm)
   Genes: HEM6_ECOLI
Subsystem: metacyc:3,8-divinyl-chlorophyllide a biosynthesis I (aerobic, light-dependent)

1. R4799A1CC, EC 4.1.1.37
   4 H(+) + uroporphyrinogen III => 4 CO2 + coproporphyrinogen III  (cytoplasm)
   Genes: DCUP_ECOLI
2. R8C29940F, EC 1.3.98.3, 1.3.99.22
   2 S-adenosyl-L-methionine + coproporphyrinogen III => 2 CO2 + 2 5'-deoxyadenosine + protoporphyrinogen IX + 2 L-methionine  (cytoplasm)
   Genes: HEMN_ECOLI
Subsystem: metacyc:3,8-divinyl-chlorophyllide a biosynthesis II (anaerobic)

1. R4799A1CC, EC 4.1.1.37
   4 H(+) + uroporphyrinogen III => 4 CO2 + coproporphyrinogen III  (cytoplasm)
   Genes: DCUP_ECOLI
2. RE7CA1416, EC 1.3.3.3
   2 H(+) + O2 + coproporphyrinogen III => 2 CO2 + 2 H2O + protoporphyrinogen IX  (cytoplasm)
   Genes: HEM6_ECOLI
Subsystem: metacyc:3,8-divinyl-chlorophyllide a biosynthesis III (aerobic, light independent)

1. R4799A1CC, EC 4.1.1.37
   4 H(+) + uroporphyrinogen III => 4 CO2 + coproporphyrinogen III  (cytoplasm)
   Genes: DCUP_ECOLI
Subsystem: metacyc:heme biosynthesis IV (Gram-positive bacteria)

1. R47C5746, EC 5.1.3.20
   ADP-D-glycero-beta-D-manno-heptose => ADP-L-glycero-beta-D-manno-heptose  (cytoplasm)
   Genes: HLDD_ECOLI
2. RB0CC4454, EC 5.3.1.28
   D-sedoheptulose 7-phosphate => D-glycero-D-manno-heptose 7-phosphate  (cytoplasm)
   Genes: GMHA_ECOLI
Subsystem: metacyc:ADP-L-glycero-beta-D-manno-heptose biosynthesis

1. R486071C7, EC 2.5.1.17
   triphosphate + adenosylcob(III)alamin <=> ATP + cob(I)alamin  (cytoplasm)
   Genes: BTUR_ECOLI
Subsystem: metacyc:adenosylcobalamin salvage from cobalamin

1. R494A5390, EC 2.3.1.79
   CoA + Acetyl-maltose <=> maltose + acetyl-CoA  (cytoplasm)
   Genes: MAA_ECOLI
Subsystem: seed:Maltose and Maltodextrin Utilization

1. R494A5390, EC 2.3.1.79
   CoA + Acetyl-maltose <=> maltose + acetyl-CoA  (cytoplasm)
   Genes: MAA_ECOLI
Subsystem: seed:Maltose and Maltodextrin Utilization/Maltose6P to Glucose and Glucose6P

1. R494A5390, EC 2.3.1.79
   CoA + Acetyl-maltose <=> maltose + acetyl-CoA  (cytoplasm)
   Genes: MAA_ECOLI
Subsystem: seed:Maltose and Maltodextrin Utilization/Maltose to Glucose

1. R494A5390, EC 2.3.1.79
   CoA + Acetyl-maltose <=> maltose + acetyl-CoA  (cytoplasm)
   Genes: MAA_ECOLI
Subsystem: seed:Maltose and Maltodextrin Utilization/Maltose to Glucose and Glucose6P

1. R499438FB, EC 6.3.4.2
   UTP + H2O + ATP + L-glutamine => 2 H(+) + CTP + ADP + L-glutamate + phosphate  (cytoplasm)
   Genes: PYRG_ECOLI
Subsystem: metacyc:UTP and CTP dephosphorylation II

1. R4B68DAC6, EC 5.3.3.7
   trans-aconitate <=> cis-aconitate  (cytoplasm)
   Genes: none (spontaneous)
2. R6DD396F0, EC 2.1.1.144
   trans-aconitate + S-adenosyl-L-methionine => S-adenosyl-L-homocysteine + (2E)-3-(methoxycarbonyl)pent-2-enedioate(2-)  (cytoplasm)
   Genes: TAM_ECOLI
Subsystem: Alternate Carbon

1. R4BA51054, EC 3.5.4.4
   H(+) + H2O + 2'-deoxyadenosine => NH4(+) + 2'-deoxyinosine  (cytoplasm)
   Genes: ADD_ECOLI
Subsystem: metacyc:purine deoxyribonucleosides degradation I

1. R4BA51054, EC 3.5.4.4
   H(+) + H2O + 2'-deoxyadenosine => NH4(+) + 2'-deoxyinosine  (cytoplasm)
   Genes: ADD_ECOLI
Subsystem: metacyc:purine deoxyribonucleosides degradation II

1. R4CA6511B, EC 3.5.4.1
   H(+) + H2O + cytosine => NH4(+) + uracil  (cytoplasm)
   Genes: CODA_ECOLI
Subsystem: metacyc:pyrimidine nucleobases salvage II

1. R9D786FE4, EC 3.2.2.3, 3.2.2.8
   H2O + cytidine => D-ribose + cytosine  (cytoplasm)
   Genes: RIHA_ECOLI or RIHB_ECOLI or RIHC_ECOLI
2. R4CA6511B, EC 3.5.4.1
   H(+) + H2O + cytosine => NH4(+) + uracil  (cytoplasm)
   Genes: CODA_ECOLI
Subsystem: metacyc:pyrimidine ribonucleosides salvage III

1. R4D22A370, EC 5.3.3.2
   dimethylallyl diphosphate <=> isopentenyl diphosphate  (cytoplasm)
   Genes: IDI_ECOLI
2. RBCEFD4FC, EC 2.5.1.1
   dimethylallyl diphosphate + isopentenyl diphosphate => (2E)-geranyl diphosphate + diphosphate  (cytoplasm)
   Genes: ISPA_ECOLI
Subsystem: metacyc:mono-trans, poly-cis decaprenyl phosphate biosynthesis

1. R4D6D657A
   4 H(+) [cytoplasm] + 2 menaquinol-8 [cytoplasm] + O2 [cytoplasm] => 4 H(+) [periplasmic space] + 2 H2O [cytoplasm] + 2 menaquinone-8 [cytoplasm]
   Genes: APPB_ECOLI and APPC_ECOLI
Subsystem: Redox Metabolism

1. biomass
   0.003158 molybdate [cytoplasm] + 0.007106 Fe(2+) [cytoplasm] + 0.2211 L-proline [cytoplasm] + 0.000576 CoA [cytoplasm] + 0.1441 UTP [cytoplasm] + 0.004737 Ca(2+) [cytoplasm] + 0.09474 L-histidine [cytoplasm] + 0.4505 L-leucine [cytoplasm] + 0.2537 L-threonine [cytoplasm] + 0.2411 L-asparagine [cytoplasm] + 0.003158 Zn(2+) [cytoplasm] + 0.011843 NH4(+) [cytoplasm] + 0.000223 S-adenosyl-L-methionine [cytoplasm] + 0.000223 pyridoxal 5'-phosphate [cytoplasm] + 0.000223 3-(all-trans-octaprenyl)benzene-1,2-diol [cytoplasm] + 0.000223 (6R)-5,10-methylenetetrahydrofolate [cytoplasm] + 0.007106 Fe(3+) [cytoplasm] + 0.4232 L-valine [cytoplasm] + 54.462 H2O [cytoplasm] + 0.003158 Mn(2+) [cytoplasm] + 0.2905 L-isoleucine [cytoplasm] + 0.000223 (6S)-10-formyltetrahydrofolate [cytoplasm] + 0.000223 heme b [cytoplasm] + 0.000223 thiamine diphosphate [cytoplasm] + 0.000223 riboflavin [cytoplasm] + 0.02617 dATP [cytoplasm] + 0.6126 glycine [cytoplasm] + 59.984 ATP [cytoplasm] + 0.5137 L-alanine [cytoplasm] + 0.04148 1,2-dihexadecanoyl-sn-glycero-3-phosphoethanolamine [periplasmic space] + 0.02233 1,2-dihexadecanoyl-sn-glycero-3-phosphoethanolamine [cytoplasm] + 0.000223 FAD [cytoplasm] + 0.02702 dGTP [cytoplasm] + 0.02702 dCTP [cytoplasm] + 0.2632 L-glutamine [cytoplasm] + 0.02617 dTTP [cytoplasm] + 0.2411 L-aspartate [cytoplasm] + 0.004737 chloride [cytoplasm] + 0.000447 NADP(+) [cytoplasm] + 5.5e-05 all-trans-undecaprenyl diphosphate [cytoplasm] + 0.2151 GTP [cytoplasm] + 0.2158 L-serine [cytoplasm] + 0.09158 L-cysteine [cytoplasm] + 0.003948 sulfate [cytoplasm] + 0.1537 L-methionine [cytoplasm] + 0.1335 CTP [cytoplasm] + 0.003158 Cu(2+) [cytoplasm] + 0.007895 Mg(2+) [cytoplasm] + 0.2958 L-arginine [cytoplasm] + 0.04889 1,2-di-(9Z-hexadecenoyl)-sn-glycero-3-phosphoethanolamine [periplasmic space] + 0.02632 1,2-di-(9Z-hexadecenoyl)-sn-glycero-3-phosphoethanolamine [cytoplasm] + 0.1379 L-tyrosine [cytoplasm] + 0.3432 L-lysine [cytoplasm] + 0.000223 (6S)-5,6,7,8-tetrahydrofolate [cytoplasm] + 0.001831 NAD(+) [cytoplasm] + 0.000223 siroheme [cytoplasm] + 0.01945 alpha-Kdo-(2->4)-alpha-Kdo-(2->6)-lipid IVA [extracellular region] + 0.01389 two disacharide linked murein units, pentapeptide crosslinked tetrapeptide (A2pm->D-ala) (middle of chain) [periplasmic space] + 0.2632 L-glutamate [cytoplasm] + 0.003158 Co(2+) [cytoplasm] + 0.05684 L-tryptophan [cytoplasm] + 0.1776 K(+) [cytoplasm] + 0.1759 L-phenylalanine [cytoplasm] => Biomass [cytoplasm] + 59.81 H(+) [cytoplasm] + 0.7739 diphosphate [cytoplasm] + 59.81 ADP [cytoplasm] + 59.806 phosphate [cytoplasm]
Subsystem: Biomass and maintenance functions

1. R4E5FD3D5, EC 2.5.1.10
   (2E)-geranyl diphosphate + isopentenyl diphosphate => diphosphate + (2E,6E)-farnesyl diphosphate  (cytoplasm)
   Genes: ISPA_ECOLI
Subsystem: metacyc:methyl phomopsenoate biosynthesis

1. RBCEFD4FC, EC 2.5.1.1
   dimethylallyl diphosphate + isopentenyl diphosphate => (2E)-geranyl diphosphate + diphosphate  (cytoplasm)
   Genes: ISPA_ECOLI
2. R4E5FD3D5, EC 2.5.1.10
   (2E)-geranyl diphosphate + isopentenyl diphosphate => diphosphate + (2E,6E)-farnesyl diphosphate  (cytoplasm)
   Genes: ISPA_ECOLI
Subsystem: metacyc:stellatic acid biosynthesis

1. R4F4970AB, EC 2.7.1.89
   ATP + thiamine => H(+) + thiamine phosphate + ADP  (cytoplasm)
   Genes: THIK_ECOLI
2. R5660F446, EC 2.7.4.16
   ATP + thiamine phosphate => thiamine diphosphate + ADP  (cytoplasm)
   Genes: THIL_ECOLI
Subsystem: metacyc:thiamine salvage I

1. R5059428E, EC 1.5.1.-, 1.5.1.36, 1.5.1.39, 1.5.1.41, 1.5.1.42
   2 H(+) + NADH + FMN => FMNH2 + NAD(+)  (cytoplasm)
   Genes: FRE_ECOLI or SSUE_ECOLI
Subsystem: kegg:Biosynthesis of type II polyketide products

1. R5059428E, EC 1.5.1.-, 1.5.1.36, 1.5.1.39, 1.5.1.41, 1.5.1.42
   2 H(+) + NADH + FMN => FMNH2 + NAD(+)  (cytoplasm)
   Genes: FRE_ECOLI or SSUE_ECOLI
2. R77CA67D2, EC 1.5.1.-, 1.5.1.38, 1.5.1.39
   2 H(+) + FMN + NADPH => FMNH2 + NADP(+)  (cytoplasm)
   Genes: (CYSI_ECOLI and CYSJ_ECOLI) or FRE_ECOLI or SSUE_ECOLI
Subsystem: metacyc:bacterial bioluminescence

1. R50B943CA, EC 1.8.1.7
   H(+) + glutathione disulfide + NADPH <=> NADP(+) + 2 glutathione  (cytoplasm)
   Genes: GSHR_ECOLI
Subsystem: metacyc:glutathione-glutaredoxin redox reactions

1. R50B943CA, EC 1.8.1.7
   H(+) + glutathione disulfide + NADPH <=> NADP(+) + 2 glutathione  (cytoplasm)
   Genes: GSHR_ECOLI
Subsystem: metacyc:glutathione-peroxide redox reactions

1. R50B943CA, EC 1.8.1.7
   H(+) + glutathione disulfide + NADPH <=> NADP(+) + 2 glutathione  (cytoplasm)
   Genes: GSHR_ECOLI
2. R6D5B2F8E, EC 3.4.19.13
   H2O + glutathione => L-cysteinylglycine + L-glutamate  (periplasmic space)
   Genes: GGT_ECOLI
Subsystem: seed:Glutathione Redox Metabolism

1. R50B943CA, EC 1.8.1.7
   H(+) + glutathione disulfide + NADPH <=> NADP(+) + 2 glutathione  (cytoplasm)
   Genes: GSHR_ECOLI
2. R6D5B2F8E, EC 3.4.19.13
   H2O + glutathione => L-cysteinylglycine + L-glutamate  (periplasmic space)
   Genes: GGT_ECOLI
Subsystem: seed:Glutathione Redox Metabolism/Glutamate and Cysteine and Glycine to Glutathione

1. R50B943CA, EC 1.8.1.7
   H(+) + glutathione disulfide + NADPH <=> NADP(+) + 2 glutathione  (cytoplasm)
   Genes: GSHR_ECOLI
2. R6D5B2F8E, EC 3.4.19.13
   H2O + glutathione => L-cysteinylglycine + L-glutamate  (periplasmic space)
   Genes: GGT_ECOLI
Subsystem: seed:Glutathione Redox Metabolism/Glutathione disulfide to Glutathione

1. R50B943CA, EC 1.8.1.7
   H(+) + glutathione disulfide + NADPH <=> NADP(+) + 2 glutathione  (cytoplasm)
   Genes: GSHR_ECOLI
2. R6D5B2F8E, EC 3.4.19.13
   H2O + glutathione => L-cysteinylglycine + L-glutamate  (periplasmic space)
   Genes: GGT_ECOLI
Subsystem: seed:Glutathione Redox Metabolism/H2O2 to H2O by Glutathione

1. R52301C37, EC 3.1.2.6
   (R)-S-lactoylglutathione + H2O => H(+) + (R)-lactate + glutathione  (cytoplasm)
   Genes: GLO2_ECOLI
2. RF191F672, EC 4.4.1.5
   2-oxopropanal + glutathione => (R)-S-lactoylglutathione  (cytoplasm)
   Genes: LGUL_ECOLI
Subsystem: metacyc:methylglyoxal degradation I

1. R535DB6A7, EC 1.4.99.1
   H(+) + D-alanine + H2O + FAD => NH4(+) + pyruvate + FADH2  (cytoplasm)
   Genes: DADA_ECOLI
2. RF8DCB477, EC 6.1.1.7
   ATP + L-alanine + tRNA(Ala) => diphosphate + AMP + Ala-tRNA(Ala)  (cytoplasm)
   Genes: SYA_ECOLI
Subsystem: Alanine and Aspartate Metabolism

1. R54100FB8, EC 1.2.1.-, 1.2.1.4, 1.2.1.5
   H2O + NADP(+) + acetaldehyde => 2 H(+) + acetate + NADPH  (cytoplasm)
   Genes: ALDB_ECOLI
Subsystem: metacyc:pyruvate fermentation to acetate VIII

1. R54EE4D23, EC 3.2.2.1, 3.2.2.7, 3.2.2.8
   H2O + adenosine => adenine + D-ribose  (cytoplasm)
   Genes: RIHC_ECOLI
2. RCB51EE07, EC 2.4.2.7, 2.4.2.8
   adenine + 5-phospho-alpha-D-ribose 1-diphosphate => diphosphate + AMP  (cytoplasm)
   Genes: APT_ECOLI
Subsystem: metacyc:adenine and adenosine salvage II

1. R5660F446, EC 2.7.4.16
   ATP + thiamine phosphate => thiamine diphosphate + ADP  (cytoplasm)
   Genes: THIL_ECOLI
Subsystem: metacyc:thiamine diphosphate biosynthesis I (E. coli)

1. R5660F446, EC 2.7.4.16
   ATP + thiamine phosphate => thiamine diphosphate + ADP  (cytoplasm)
   Genes: THIL_ECOLI
Subsystem: metacyc:thiamine diphosphate biosynthesis II (Bacillus)

1. R56D079, EC 1.14.11.17
   2-oxoglutarate + taurine + O2 => H(+) + sulfite + CO2 + aminoacetaldehyde + succinate  (cytoplasm)
   Genes: TAUD_ECOLI
Subsystem: metacyc:taurine degradation IV

1. R57BBA729, EC 2.6.1.1
   2-oxoglutarate + L-aspartate <=> oxaloacetate + L-glutamate  (cytoplasm)
   Genes: AAT_ECOLI
Subsystem: metacyc:L-aspartate biosynthesis

1. R57BBA729, EC 2.6.1.1
   2-oxoglutarate + L-aspartate <=> oxaloacetate + L-glutamate  (cytoplasm)
   Genes: AAT_ECOLI
Subsystem: metacyc:L-aspartate degradation I

1. R57BBA729, EC 2.6.1.1
   2-oxoglutarate + L-aspartate <=> oxaloacetate + L-glutamate  (cytoplasm)
   Genes: AAT_ECOLI
2. R90B66DB3, EC 4.3.1.1
   L-aspartate => NH4(+) + fumarate  (cytoplasm)
   Genes: ASPA_ECOLI
Subsystem: metacyc:L-glutamate degradation II

1. R59C3623B, EC 2.3.3.9
   H2O + acetyl-CoA + glyoxylate => H(+) + CoA + (S)-malate  (cytoplasm)
   Genes: MASY_ECOLI or MASZ_ECOLI
Subsystem: metacyc:glycolate and glyoxylate degradation II

1. R5B05460D, EC 2.7.7.62
   H(+) + GTP + adenosylcob(III)inamide phosphate => diphosphate + adenosylcob(III)inamide-GDP  (cytoplasm)
   Genes: COBU_ECOLI
2. RBC409419, EC 2.4.2.21
   5,6-dimethylbenzimidazole + nicotinate beta-D-ribonucleotide => H(+) + alpha-ribazole 5'-phosphate + nicotinate  (cytoplasm)
   Genes: COBT_ECOLI
Subsystem: metacyc:adenosylcobalamin biosynthesis from cobyrinate a,c-diamide I

1. R5B93D023, EC 2.7.1.51
   L-fuculose + ATP => H(+) + L-fuculose 1-phosphate + ADP  (cytoplasm)
   Genes: FUCK_ECOLI
2. R82ECF8A, EC 4.1.2.17
   L-fuculose 1-phosphate <=> (S)-lactaldehyde + dihydroxyacetone phosphate  (cytoplasm)
   Genes: FUCA_ECOLI or OTNC_ECOLI
Subsystem: metacyc:fucose degradation

1. R5C2F31DB, EC 4.2.1.1
   CO2 + H2O <=> H(+) + hydrogencarbonate  (cytoplasm)
   Genes: CAN_ECOLI or CYNT_ECOLI
Subsystem: metacyc:CO2 fixation into oxaloacetate (anaplerotic)

1. R5C2F31DB, EC 4.2.1.1
   CO2 + H2O <=> H(+) + hydrogencarbonate  (cytoplasm)
   Genes: CAN_ECOLI or CYNT_ECOLI
Subsystem: metacyc:cyanate degradation

1. R5C2F31DB, EC 4.2.1.1
   CO2 + H2O <=> H(+) + hydrogencarbonate  (cytoplasm)
   Genes: CAN_ECOLI or CYNT_ECOLI
Subsystem: seed:Cyanate hydrolysis

1. R5C2F31DB, EC 4.2.1.1
   CO2 + H2O <=> H(+) + hydrogencarbonate  (cytoplasm)
   Genes: CAN_ECOLI or CYNT_ECOLI
Subsystem: seed:Cyanate hydrolysis/Cyanate to Ammonia

1. R5C5A25C0, EC 2.4.2.19
   2 H(+) + quinolinate + 5-phospho-alpha-D-ribose 1-diphosphate => diphosphate + CO2 + nicotinate beta-D-ribonucleotide  (cytoplasm)
   Genes: NADC_ECOLI
2. RF1991C64, EC 2.7.7.1, 2.7.7.18
   diphosphate + deamido-NAD(+) <=> H(+) + nicotinate beta-D-ribonucleotide + ATP  (cytoplasm)
   Genes: NADD_ECOLI
Subsystem: metacyc:NAD biosynthesis from 2-amino-3-carboxymuconate semialdehyde